Aminobenzoate degradation in Haemophilus influenzae
Subsystem of 727.532 (emmamglass/ProbioticsAndWomensHealth), a genome-scale metabolic model of Haemophilus influenzae. It holds 4 reactions and 6 genes.
The model file names no subsystems; reactions are grouped by the subsystem or pathway that their identifiers have in BiGG, VMH, KEGG or MetaCyc, so a group may be only a fragment of its pathway.
The model names genes by KEGG entries, such as lagg:B0E33_10030. These are probably homologs, not this organism's own genes.

1. Acylamide aminohydrolase, EC 3.5.1.4
   Benzamide + H2O -> Benzoate + NH3  (cytosol)
   Genes: lagg:B0E33_10030

2. vanillin:NAD oxidoreductase, EC 1.2.1.67
   Vanillin + H2O + NAD <-> Vanillate + NADH + 2 H+  (cytosol)
   Genes: phr:C6569_00880 or pstg:E8M01_18255

3. 3-hydroxy-5-oxohexanoyl-CoA:acetate CoA-transferase, EC 2.8.3.-, 2.8.3.8
   3-Hydroxy-5-oxohexanoate + Acetyl-CoA <-> 3-Hydroxy-5-oxohexanoyl-CoA + Acetate  (cytosol)
   Genes: hit:NTHI0935 or hit:NTHI0934

4. 4-Nitrophenylphosphatase, EC 3.1.3.1, 3.1.3.2, 3.1.3.41
   4-Nitrophenyl phosphate + H2O <-> PNP + Phosphate  (cytosol)
   Genes: hbo:Hbor_33150